SRR9274739.asm1 (Gibbons-Lab/2021_microbiome_course_data): 4 hydroxyphenylacetate catabolism
Organism: an organism or community that the file does not name
5 reactions and 1 gene.
The model file names no subsystems; reactions are grouped by the subsystem or pathway that their identifiers have in BiGG, VMH, KEGG or MetaCyc, so a group may be only a fragment of its pathway.

- 4-Hydroxyphenylacetate + H+ + NADH + O2 -> 3-4-Dihydroxyphenylacetate + H2O + NAD+ in the cytosol. 4 hydroxyphenylacetate 3 monooxygenase nadh (EC 1.14.14.9), no gene assigned.
- 3-4-Dihydroxyphenylacetate + O2 -> 2-Hydroxy-5-carboxymethylmuconate-Semialdehyde + H+ in the cytosol. 3 4 dihydroxyphenylacetate 2 3 dioxygenase (EC 1.13.11.15), no gene assigned.
- 2-Hydroxy-5-carboxymethylmuconate-Semialdehyde + H2O + NAD+ -> 5-Carboxymethyl-2-hydroxymuconate + 2 H+ + NADH in the cytosol. 4 carboxy 2 hydroxymuconate 6 semialdehyde dehydrogenase (EC 1.1.1.312, 1.2.1.60), no gene assigned.
- 5-Carboxymethyl-2-hydroxymuconate -> 5-Carboxy-2-oxohept-3-enedioate in the cytosol. 5 carboxymethyl 2 hydroxymuconate delta isomerase (EC 5.3.3.10), no gene assigned.
- 5-Carboxy-2-oxohept-3-enedioate + H+ -> 2-Hydroxyhepta-2-4-dienedioate + CO2 in the cytosol. 5 carboxy 2 oxohept 3 enedioate decarboxylation, encoded by k141_158_55.